Lactobacillus uvarum DSM 19971 (Tjmoutinho/Lactobacillus): Galactose metabolism
Organism: Liquorilactobacillus uvarum DSM 19971
16 reactions and 11 genes.
The model file names no subsystems; reactions are grouped by the subsystem or pathway that their identifiers have in BiGG, VMH, KEGG or MetaCyc, so a group may be only a fragment of its pathway.

1. UTP:D-Tagatose 6-phosphate 1-phosphotransferase (rxn02316_c), EC 2.7.1.11
   UTP + D-Tagatose 6-phosphate <=> UDP + H+ + D-Tagatose 1,6-biphosphate  (cytosol)
   Genes: 1423812_._3_._peg_._2259

2. CTP:D-Tagatose 6-phosphate 1-phosphotransferase (rxn02315_c), EC 2.7.1.11
   CTP + D-Tagatose 6-phosphate <=> H+ + CDP + D-Tagatose 1,6-biphosphate  (cytosol)
   Genes: 1423812_._3_._peg_._2259

3. ATP:D-tagatose-6-phosphate 1-phosphotransferase (rxn02314_c), EC 2.7.1.11, 2.7.1.144, 2.7.1.56
   ATP + D-Tagatose 6-phosphate <=> ADP + H+ + D-Tagatose 1,6-biphosphate  (cytosol)
   Genes: 1423812_._3_._peg_._1995 or 1423812_._3_._peg_._1740 or 1423812_._3_._peg_._2259

4. ITP:D-Tagatose 6-phosphate 1-phosphotransferase (rxn02317_c), EC 2.7.1.11
   ITP + D-Tagatose 6-phosphate <=> H+ + IDP + D-Tagatose 1,6-biphosphate  (cytosol)
   Genes: 1423812_._3_._peg_._2259

5. 3-O-alpha-D-Galactosyl-1D-myo-inositol galactohydrolase (rxn00890_c), EC 3.2.1.22
   H2O + Galactinol <=> Galactose + L-Inositol  (cytosol)
   Genes: 1423812_._3_._peg_._1099

6. Epimelibiose galactohydrolase (rxn00977_c), EC 3.2.1.22
   H2O + Epimelibiose <=> Galactose + D-Mannose  (cytosol)
   Genes: 1423812_._3_._peg_._1099

7. melibiose galactohydrolase (rxn00817_c), EC 3.2.1.22
   H2O + Melibiose <=> D-Glucose + Galactose  (cytosol)
   Genes: 1423812_._3_._peg_._1099

8. Galactosylglycerol galactohydrolase (rxn00819_c), EC 3.2.1.22
   H2O + Galactosylglycerol <=> Glycerol + Galactose  (cytosol)
   Genes: 1423812_._3_._peg_._1099

9. Melibiitol galactohydrolase (rxn02093_c), EC 3.2.1.22
   H2O + Melibiitol <=> Galactose + Sorbitol  (cytosol)
   Genes: 1423812_._3_._peg_._1099

10. UDPglucose 4-epimerase (rxn00214_c), EC 5.1.3.2
   UDP-glucose <=> UDP-galactose  (cytosol)
   Genes: 1423812_._3_._peg_._824

11. UDP-D-galactopyranose furanomutase (rxn00358_c), EC 5.4.99.9
   UDP-galactose <=> UDP-D-galacto-1,4-furanose  (cytosol)
   Genes: 1423812_._3_._peg_._220

12. UTP:alpha-D-galactose-1-phosphate uridylyltransferase (rxn00355_c), EC 2.7.7.10
   UTP + D-Galactose 1-phosphate <=> PPi + UDP-galactose  (cytosol)
   Genes: 1423812_._3_._peg_._2579

13. a-galactosidase (stachyose) (rxn02596_c), EC 3.2.1.22
   H2O + Stachyose => Galactose + Melitose  (cytosol)
   Genes: 1423812_._3_._peg_._1099

14. Raffinose galactohydrolase (rxn00818_c), EC 3.2.1.22
   H2O + Melitose => Sucrose + Galactose  (cytosol)
   Genes: 1423812_._3_._peg_._1099

15. sucrose glucohydrolase (rxn00575_c), EC 3.2.1.10, 3.2.1.20, 3.2.1.48
   H2O + Sucrose => D-Glucose + D-Fructose  (cytosol)
   Genes: 1423812_._3_._peg_._2237 or 1423812_._3_._peg_._54 or 1423812_._3_._peg_._713 or 1423812_._3_._peg_._836

16. rxn03838 (rxn03838_c), EC 3.2.1.22
   H2O + Manninotriose => Galactose + Melibiose  (cytosol)
   Genes: 1423812_._3_._peg_._1099

Genes: 1423812_._3_._peg_._2259, 1423812_._3_._peg_._1099, 1423812_._3_._peg_._1995, 1423812_._3_._peg_._1740, 1423812_._3_._peg_._824, 1423812_._3_._peg_._2237, 1423812_._3_._peg_._54, 1423812_._3_._peg_._713, 1423812_._3_._peg_._836, 1423812_._3_._peg_._220, 1423812_._3_._peg_._2579